Reactions with no subsystem in an organism or community that the file does not name
Subsystem of bin.5.orig (franciscozorrilla/metaGEM), a genome-scale metabolic model of an organism or community that the file does not name. It holds 11 reactions and 6 genes.

1. Alcohol dehydrogenase (propanol), EC 1.1.1.202
   NAD+ + 1-Propanol ⇌ H+ + NADH + Propanal  (cytosol)
   Genes: NODE_1674_length_2529_cov_2_816087

2. Alcohol dehydrogenase (butanol) NADP depnedent, EC 1.1.1, 1.1.1.-, 1.1.1.1
   NADP+ + Butanol → Butanal + H+ + NADPH  (cytosol)

3. 3 hydroxyacyl CoA dehydrogenase  acetoacetyl CoA
   Acetoacetyl-CoA + H+ + NADH ⇌ NAD+ + S 3 Hydroxybutyryl CoA  (cytosol)

4. 3 hydroxyacyl CoA dehydratase  3 hydroxybutanoyl CoA
   S 3 Hydroxybutyryl CoA ⇌ Crotonoyl-CoA + H2O  (cytosol)

5. Acetohydroxy acid isomeroreductase, EC 1.1.1.86
   (S)-2-Acetolactate + H+ + NADPH → (R)-2,3-Dihydroxy-3-methylbutanoate + NADP+  (cytosol)
   Genes: NODE_472_length_5459_cov_2_374722

6. Phosphoglycerate mutase, EC 5.4.2.12
   3-Phospho-D-glycerate ⇌ D-Glycerate 2-phosphate  (cytosol)
   Genes: NODE_5292_length_1252_cov_2_447786

7. SCYSSL
   2 Reduced glutathione + S-Sulfo-L-cysteine ⇌ L-Cysteine + Oxidized glutathione + H+ + Sulfite  (cytosol)

8. Cysteine lyase (nadph)
   L-Cysteine + H+ + NADPH → L-Alanine + Hydrogen sulfide + NADP+  (cytosol)
   Genes: NODE_3543_length_1597_cov_2_128405

9. Biomass reaction
   0.000215957 10-Formyltetrahydrofolate + 0.497466 L-Alanine + 0.000215957 S-Adenosyl-L-methionine + 0.286451 L-Arginine + 0.233442 L-Asparagine + 0.233442 L-Aspartate + 52.4155 ATP + 0.00504062 Calcium + 0.00504062 Chloride + 0.000557809 CoA + 9.68419e-05 Co2+ + 0.129292 CTP + 0.000686609 Cu2+ + 0.0886878 L-Cysteine + 0.0253397 DATP + 0.0261638 DCTP + 0.0261638 DGTP + 0.0253397 DTTP + 0.000215957 FAD + 0.00650293 Fe2+ + 0.00756142 Fe3+ + 0.254849 L-Glutamine + 0.254849 L-Glutamate + 0.59329 Glycine + 0.208303 GTP + 47.0666 H2O + 0.0917461 L-Histidine + 0.281354 L-Isoleucine + 0.189029 Potassium + 0.436303 L-Leucine + 0.332324 L-Lysine + 0.148832 L-Methionine + 0.00840103 Magnesium + 0.000215957 5,10-Methylenetetrahydrofolate + 0.000669178 Mn2+ + 9.68419e-05 Menaquinol 8 + 0.00177318 NAD+ + 0.000432883 NADP+ + 0.179414 L-Phenylalanine + 0.214074 L-Proline + 0.000215957 Pyridoxal 5'-phosphate + 0.000215957 Riboflavin + 0.208977 L-Serine + 0.004201 Sulfate + 0.000215957 5,6,7,8-Tetrahydrofolate + 0.000215957 Thiamine diphosphate + 0.245675 L-Threonine + 0.0550478 L-Tryptophan + 0.133541 L-Tyrosine + 0.0968419 Undecaprenyl-diphospho-N-acetylmuramoyl-(N-acetylglucosamine)-L-ala-D-glu-meso-2,6-diaminopimeloyl-D-ala-D-ala + 0.139553 UTP + 0.409798 L-Valine + 0.000330231 Zinc → 52.2462 ADP + 52.2462 H+ + 52.242 Phosphate + 0.749462 Diphosphate  (cytosol)

10. Ferredoxin : nadp reductase
   H+ + NADH + 2 NADP+ + Ferredoxin (reduced form 4:2) → NAD+ + 2 NADPH + Ferredoxin (oxidized form 4:2)  (cytosol)
   Genes: NODE_4186_length_1445_cov_2_811511

11. Pyruvate synthase
   CoA + Pyruvate + Ferredoxin (oxidized form 4:2) ⇌ Acetyl-CoA + CO2 + H+ + Ferredoxin (reduced form 4:2)  (cytosol)
   Genes: NODE_1020_length_3409_cov_2_440966